A KEGG organism pathway
Organism: Brevibacillus sp. HD3.3A (Prokaryotes > Bacteria > Bacilli > Brevibacillus)
Projected from a reference pathway through KEGG orthologs, so not all of it need apply to this organism.
Only part of this genome's gene assignments is listed here.

Genes
* ebgA (HP435_28205): evolved beta-galactosidase subunit alpha [K12111; EC 3.2.1.23]

The pathway described above: Other glycan degradation - Brevibacillus sp. HD3.3A
KEGG pathway breh00511
Class: Metabolism > Glycan biosynthesis and metabolism
